Glycerophospholipid Metabolism in an organism or community that the file does not name
Subsystem of Model Exported from COBRA Toolbox (LucaKristinas/msc-thesis-metabolism-to-ecology), a genome-scale metabolic model of an organism or community that the file does not name. It holds 16 reactions and 7 genes.

reaction | equation | compartment | EC | gene rule | PMID
GPDDA1: Glycerophosphodiester phosphodiesterase (Glycerophosphocholine) | H2O + sn-Glycero-3-phosphocholine -> H+ + Glycerol 3-phosphate + Choline | cytosol | 3.1.4.46 | G_I3242_09280 | -
G3PD2: glycerol-3-phosphate dehydrogenase (NADP) | NADP+ + Glycerol 3-phosphate -> H+ + NADPH + Dihydroxyacetone phosphate | cytosol | 1.1.1.94 | G_I3242_01385 | - Closed in the default model.
G3PD1: glycerol-3-phosphate dehydrogenase (NAD) | NAD+ + Glycerol 3-phosphate <-> H+ + NADH + Dihydroxyacetone phosphate | cytosol | 1.1.1.94 | G_I3242_01385 | -
G3POA_BIF: glycerol-3-phosphate O-acyltransferase | Glycerol 3-phosphate + 0.0281 Myristoyl-ACP (n-C14:0ACP) + 0.2134 Palmitoyl-ACP (n-C16:0ACP) + 0.0488 cis-hexadec-9-enoyl-[acyl-carrier protein] (n-C16:1) + 0.2574 Octadecanoyl-ACP (n-C18:0ACP) + 0.3936 cis-octadec-11-enoyl-[acyl-carrier protein] (n-C18:1) + 0.0183 Octadecynoyl-ACP (n-C18:2ACP) + 0.0091 Fatty acid-ACP (Iso-C14:0ACP) + 0.0311 Cyclopropane (19:0) fatty acid -> acyl carrier protein + 1-Acyl-sn-glycerol 3-phosphate (BIF-specific) | cytosol | 2.3.1.15 | - | -
AGPATr_BIF: 1-acylglycerol-3-phosphate O-acyltransferase | 0.0281 Myristoyl-ACP (n-C14:0ACP) + 0.2134 Palmitoyl-ACP (n-C16:0ACP) + 0.0488 cis-hexadec-9-enoyl-[acyl-carrier protein] (n-C16:1) + 0.2574 Octadecanoyl-ACP (n-C18:0ACP) + 0.3936 cis-octadec-11-enoyl-[acyl-carrier protein] (n-C18:1) + 0.0183 Octadecynoyl-ACP (n-C18:2ACP) + 0.0091 Fatty acid-ACP (Iso-C14:0ACP) + 0.0311 Cyclopropane (19:0) fatty acid + 1-Acyl-sn-glycerol 3-phosphate (BIF-specific) -> acyl carrier protein + 1,2-diacyl-sn-glycerol 3-phosphate (BIF-specific) | cytosol | 2.3.1.51 | G_I3242_06175 or G_I3242_01380 | -
PAP_CS: phosphatidic acid phosphatase | H2O + 1,2-diacyl-sn-glycerol 3-phosphate (BIF-specific) -> Phosphate + 1,2-Diacylglycerol (BIF-specific) | cytosol | 3.1.3.4 | - | -
UGALT_BIF: UDP-galactosyltransferase | UDPgalactose + 1,2-Diacylglycerol (BIF-specific) -> H+ + UDP + galactosyl-1,2-diacylglycerol (BIF-specific) | cytosol | - | - | -
CPD15S_BIF: cpd15 synthase (BIF-specific) | phosphatidylglycerol (BIF-specific) + galactosyl-1,2-diacylglycerol (BIF-specific) -> 1,2-Diacylglycerol (BIF-specific) + Compound 15 (BIF-specific glycophospholipid) | cytosol | - | - | -
CPD15L_BIF: cpd15 lyase (BIF-specific) | H2O + acyl carrier protein + Compound 15 (BIF-specific glycophospholipid) -> H+ + 0.0281 Myristoyl-ACP (n-C14:0ACP) + 0.2134 Palmitoyl-ACP (n-C16:0ACP) + 0.0488 cis-hexadec-9-enoyl-[acyl-carrier protein] (n-C16:1) + 0.2574 Octadecanoyl-ACP (n-C18:0ACP) + 0.3936 cis-octadec-11-enoyl-[acyl-carrier protein] (n-C18:1) + 0.0183 Octadecynoyl-ACP (n-C18:2ACP) + 0.0091 Fatty acid-ACP (Iso-C14:0ACP) + 0.0311 Cyclopropane (19:0) fatty acid + Compound 17 (BIF-specific glycophospholipid) | cytosol | - | - | -
LPAS_BIF: Lipoteichoic acid synthesis (BIF-specific) | 17 UDPglucose + 17 UDPgalactose + 13 Glycerol 3-phosphate + 0.372 Myristoyl-ACP (n-C14:0ACP) + 1.28 Palmitoyl-ACP (n-C16:0ACP) + 0.384 Octadecanoyl-ACP (n-C18:0ACP) + 1.6 cis-octadec-11-enoyl-[acyl-carrier protein] (n-C18:1) -> 34 H+ + Lipoteichoic acid (Bifido-specific) | cytosol | - | - | -
PHCYT_BIF: phosphatidate cytidylyltransferase | H+ + 1,2-diacyl-sn-glycerol 3-phosphate (BIF-specific) + CTP -> Diphosphate + CDPdiacylglycerol (BIF-specific) | cytosol | 2.7.7.41 | G_I3242_05905 | -
CDGPT_BIF: CDP-diacylglycerolsn:glycerol-3-phosphate 3-phosphatidyltransferase | Glycerol 3-phosphate + CDPdiacylglycerol (BIF-specific) -> H+ + CMP + Phosphatidylglycerophosphate (BIF-specific) | cytosol | 2.7.8.5 | G_I3242_04475 or G_I3242_06240 | -
PGPPH_BIF: Phosphatidylglycerophosphate phosphohydrolase | H2O + Phosphatidylglycerophosphate (BIF-specific) -> Phosphate + phosphatidylglycerol (BIF-specific) | cytosol | 3.1.3.27 | - | -
CLPNS2_BIF: cardiolipin synthase | 2 phosphatidylglycerol (BIF-specific) -> Glycerol + cardiolipin (BIF-specific) | cytosol | 2.7.8.- | - | -
G3PCT: glycerol-3-phosphate cytidylyltransferase | H+ + Glycerol 3-phosphate + CTP -> Diphosphate + CDPglycerol | cytosol | 2.7.7.39 | - | -
GPDDA2: Glycerophosphodiester phosphodiesterase (Glycerophosphoethanolamine) | H2O + sn-Glycero-3-phosphoethanolamine -> H+ + Glycerol 3-phosphate + Ethanolamine | cytosol | 3.1.4.46 | G_I3242_09280 | -